Phenylobacterium-zucineum (paromita98/RECONSTRUCTION-OF-GENOME-SCALE-METABOLIC-MODEL): NAD de novo biosynthesis III
Organism: Phenylobacterium zucineum
6 reactions and 1 gene.

- ATP + Nicotinamide ribonucleotide <=> NAD + PPi in the cytosol. ATP:nicotinamide-nucleotide adenylyltransferase (EC 2.7.7.18), no gene assigned.
- Iminoaspartate + Glycerone-phosphate => 2 H2O + Phosphate + Quinolinate in the cytosol. glycerone phosphate:iminosuccinate alkyltransferase (cyclizing) (EC 2.5.1.72), encoded by NC_011144_1_2997305_2998201.
- H+ + PRPP + Quinolinate => CO2 + PPi + Nicotinate ribonucleotide in the cytosol. Nicotinate-nucleotide:pyrophosphate phosphoribosyltransferase (carboxylating) (EC 2.4.2.19), no gene assigned.
- ATP + Nicotinate ribonucleotide <=> PPi + Deamido-NAD in the cytosol. ATP:nicotinamide-nucleotide adenylyltransferase (EC 2.7.7.18), no gene assigned.
- NH3 + ATP + Deamido-NAD => 2 H+ + NAD + AMP + PPi in the cytosol. deamido-NAD+:ammonia ligase (AMP-forming) (EC 6.3.5.1), no gene assigned.
- H2O + ATP + L-Glutamine + Deamido-NAD => 2 H+ + NAD + L-Glutamate + AMP + PPi in the cytosol. Deamido-NAD+:L-glutamine amido-ligase (AMP-forming) (EC 6.3.5.1), no gene assigned.